Path2Models BMID000000141890: Steroid biosynthesis
Organism: Bacillus pseudofirmus (strain OF4)
2 reactions and 1 gene.
The model assigns no subsystems; reactions are grouped by the KEGG pathway of their KEGG reaction, so a group may be only a fragment of its pathway. Arrows are two-way because the pipeline did not curate directions.

1. farnesyl-diphosphate:farnesyl-diphosphate farnesyltransferase, EC 2.5.1.-, 2.5.1.103, 2.5.1.21, 2.5.1.96
   2 Farnesyl diphosphate <=> diphosphate(3-) + presqualene diphosphate  (intracellular)
   Genes: MetaCyc_GJI9_1382_MONOMER

2. presqualene-diphosphate diphosphate-lyase (reducing, squalene-forming), EC 1.3.1.-, 1.3.1.96, 2.5.1.21
   H(+) + presqualene diphosphate + NADPH <=> diphosphate(3-) + squalene + NADP(+)  (intracellular)
   Genes: MetaCyc_GJI9_1382_MONOMER